AGORA2 Escherichia coli MS 198 1: Inositol phosphate metabolism
Organism: Escherichia coli MS 198 1
11 reactions and 9 genes.

1. 1-Phosphatidyl-1D-Myo-Inositol-3, 4-Bisphosphate 4-Phosphohydrolase (HMR_6549), EC 3.1.3.66
   Water + 1-phosphatidyl-1D-myo-inositol 3,4-bisphosphate(5-) => 1-phosphatidyl-1D-myo-inositol 3-phosphate(3-) + hydrogenphosphate  (cytosol)
   Genes: HMPREF9552_RS09785

2. Inositol-1, 4, 5-Trisphosphate 3-Kinase (MI145PK)
   ATP + 1D-myo-inositol 1,4,5-trisphosphate(6-) => ADP + proton + 1D-myo-inositol 1,3,4,5-tetrakisphosphate(8-)  (cytosol)
   Genes: WP_000570555.1 or HMPREF9552_RS00435

3. Inositol-1, 3, 4, 5-Trisphosphate 5-Phosphatase (MI1345PP)
   Water + 1D-myo-inositol 1,3,4,5-tetrakisphosphate(8-) => 1D-myo-inositol 1,3,4-trisphosphate(6-) + hydrogenphosphate  (cytosol)
   Genes: WP_000589436.1

4. Inositol-1, 4, 5-Trisphosphate 5-Phosphatase (MI145PP)
   Water + 1D-myo-inositol 1,4,5-trisphosphate(6-) => (1R,2R,3R,4R,5R,6S)-2,3,5,6-tetrahydroxy-4-(phosphonatooxy)cyclohexyl phosphate + hydrogenphosphate  (cytosol)
   Genes: WP_000589436.1

5. Myo-Inositol 1-Phosphatase (MI1PP), EC 3.1.3.25
   Water + 1D-myo-inositol 1-phosphate(2-) => myo-inositol + hydrogenphosphate  (cytosol)
   Genes: HMPREF9552_RS13865

6. Inositol-3, 4-Bisphosphate 4-Phosphatase (MI34PP), EC 3.1.3.66
   Water + 1D-myo-Inositol 3,4-bisphosphate => 1D-myo-inositol 3-phosphate(2-) + hydrogenphosphate  (cytosol)
   Genes: HMPREF9552_RS09785

7. Myo-Inositol 3-Phosphatase (MI3PP), EC 3.1.3.25
   Water + 1D-myo-inositol 3-phosphate(2-) => myo-inositol + hydrogenphosphate  (cytosol)
   Genes: HMPREF9552_RS13865

8. Myo-Inositol 4-Phosphatase (MI4PP), EC 3.1.3.25
   Water + 1D-myo-inositol 4-phosphate(2-) => myo-inositol + hydrogenphosphate  (cytosol)
   Genes: HMPREF9552_RS13865

9. myo-Inositol-hexakisphosphate 6-phosphohydrolase (MINOHPPH)
   Water + myo-inositol hexakisphosphate(12-) <=> myo-inositol 1,3,4,5,6-pentakisphosphate(10-) + hydrogenphosphate  (cytosol)
   Genes: HMPREF9552_RS20375

10. Phosphatidylinositol-3,4,5-trisphosphate 3-phosphohydrolase (PITPPH)
   Water + 1-phosphatidyl-1D-myo-inositol 3,4,5-trisphosphate(7-) <=> phosphatidylinositol 4,5-bisphosphate + hydrogenphosphate  (cytosol)
   Genes: WP_000491522.1

11. ATP:1-phosphatidyl-1D-myo-inositol-4-phosphate 5-phosphotransferase (PMIPPT)
   ATP + 1-phosphatidyl-1D-myo-inositol 4-phosphate(3-) <=> ADP + proton + phosphatidylinositol 4,5-bisphosphate  (cytosol)
   Genes: WP_000193393.1 or WP_000818618.1

Genes: HMPREF9552_RS09785, WP_000589436.1, WP_000570555.1, HMPREF9552_RS00435, HMPREF9552_RS13865, HMPREF9552_RS20375, WP_000491522.1, WP_000193393.1, WP_000818618.1